N-acetylglucosamine degradation I in an organism or community that the file does not name
Subsystem of filtered-Reactions.tbl (DriesClose/Validation-PaRMMoSaHN), a genome-scale metabolic model of an organism or community that the file does not name. It holds 4 reactions and 2 genes.

1. N-Acetyl-D-glucosamine-6-phosphate amidohydrolase, EC 3.5.1.25, 3.5.1.80
   H2O + N-Acetyl-D-glucosamine 6-phosphate → Acetate + D-Glucosamine phosphate  (cytosol)
   Genes: BCPNCO_01080

2. N-Acetyl-D-galactosamine 6-phosphate amidohydrolase, EC 3.5.1.25, 3.5.1.80
   H2O + N-Acetyl-D-galactosamine 6-phosphate ⇌ Acetate + D-Galactosamine 6-phosphate  (cytosol)
   Genes: BCPNCO_01080

3. D-glucosamine-6-phosphate aminohydrolase (ketol isomerizing), EC 3.5.99.6, 5.3.1.10
   H2O + D-Glucosamine phosphate → NH3 + D-fructose-6-phosphate  (cytosol)
   Genes: BCPNCO_01075

4. D-glucosamine-6-phosphate aminohydrolase (ketol isomerizing), EC 3.5.99.6, 5.3.1.10
   H2O + D-Glucosamine phosphate → NH3 + 6-O-phosphonato-beta-D-fructofuranose  (cytosol)
   Genes: BCPNCO_01075

Genes: BCPNCO_01075, BCPNCO_01080